AGORA2 Salmonella enterica subsp enterica serovar Typhi str BL196: Glutamate metabolism
Organism: Salmonella enterica subsp enterica serovar Typhi str BL196
14 reactions and 19 genes.

1. D-Glutamate hydro-lyase (cyclizing)
   D-Glutamate <=> 5-Oxo-D-proline + H2O  (cytosol)
   Genes: STBL196_RS0118950

2. glutamate racemase, EC 5.1.1.3
   D-Glutamate <=> L-glutamate  (cytosol)
   Genes: 1156917.3.1897.peg
   MetaNetX MNXR31606

3. L-Alanine Transaminase, EC 2.6.1.2
   2-Oxoglutarate + L-alanine <=> L-glutamate + Pyruvate  (cytosol)
   Genes: 1156917.3.953.peg
   Rhea 19456; KEGG R00258; MetaNetX MNXR95698

4. ATP:L-glutamate 1-phosphotransferase
   ATP + L-glutamate + H+ <=> ADP + L-Glutamyl 1-phosphate  (cytosol)
   Genes: WP_000111274.1 or STBL196_RS0121645

5. Glutamine Synthetase, EC 6.3.1.2
   ATP + L-glutamate + Ammonium => ADP + L-glutamine + H+ + phosphate  (cytosol)
   Genes: 1156917.3.2062_18.peg
   Rhea 16172; KEGG R00253; MetaNetX MNXR100024

6. glutaminase, EC 1.4.1.13, 1.4.7.1, 3.5.1.2, 3.5.1.38, 4.3.3.6, 6.3.4.2, 6.3.5.2, 6.3.5.4, 6.3.5.5
   L-glutamine + H2O => L-glutamate + Ammonium  (cytosol)
   Genes: 1156917.3.1631.peg
   Rhea 15892; KEGG R00256; MetaNetX MNXR100030

7. Glutamate Decarboxylase, EC 4.1.1.15
   L-glutamate + H+ => 4-Aminobutanoate + CO2  (cytosol)
   Genes: WP_000978690.1 or WP_001278580.1
   Rhea 17788; KEGG R00261; MetaNetX MNXR95942

8. 4-aminobutyrate transaminase, EC 2.6.1.19
   4-Aminobutanoate + 2-Oxoglutarate => L-glutamate + Succinic semialdehyde  (cytosol)
   Genes: STBL196_RS0115925

9. glutamate dehydrogenase (NAD), EC 1.4.1.4
   L-glutamate + H2O + NAD+ => 2-Oxoglutarate + H+ + NADH + Ammonium  (cytosol)
   Genes: 1156917.3.1307.peg
   MetaNetX MNXR82979

10. glutamate dehydrogenase (NADP), EC 1.4.1.4
   L-glutamate + H2O + NADP+ <=> 2-Oxoglutarate + H+ + NADPH + Ammonium  (cytosol)
   Genes: 1156917.3.1307.peg
   MetaNetX MNXR82980

11. L-Glutamate:NADP+ oxidoreductase (transaminating), EC 1.4.1.13
   2 L-glutamate + NADP+ <=> 2-Oxoglutarate + L-glutamine + H+ + NADPH  (cytosol)
   Genes: STBL196_RS0116750 and (STBL196_RS0119700 or STBL196_RS0116745 or STBL196_RS0119005)
   MetaNetX MNXR31609

12. glutamate synthase (NADH2), EC 1.4.1.13
   2-Oxoglutarate + L-glutamine + H+ + NADH => 2 L-glutamate + NAD+  (cytosol)
   Genes: 1156917.3.3386_2.peg or 1156917.3.3387_1.peg
   MetaNetX MNXR31608

13. 1-pyrroline-5-carboxylate dehydrogenase, EC 1.5.1.12
   1-Pyrroline-5-carboxylate + 2 H2O + NAD+ => L-glutamate + H+ + NADH  (cytosol)
   Genes: STBL196_RS0117970 or STBL196_RS0117570
   MetaNetX MNXR69619

14. 1-pyrroline-5-carboxylate dehydrogenase, EC 1.5.1.12
   L-Glutamate 5-semialdehyde + H2O + NAD+ => L-glutamate + 2 H+ + NADH  (cytosol)
   Genes: STBL196_RS0117570 or STBL196_RS0117970
   MetaNetX MNXR32297